A KEGG organism pathway
Organism: Bacillus sp. SDLI1 (Prokaryotes > Bacteria > Bacilli > Bacillus)
Projected from a reference pathway through KEGG orthologs, so not all of it need apply to this organism.

## Reaction sequence 1
(1) D-Fructose 6-phosphate => D-Glucosamine 6-phosphate. L-Glutamine + D-Fructose 6-phosphate <=> L-Glutamate + D-Glucosamine 6-phosphate (R00768, EC 2.6.1.16). Catalysed by glutamine---fructose-6-phosphate transaminase (isomerizing): AUL54_09630.
(2) D-Glucosamine 6-phosphate => alpha-D-Glucosamine 1-phosphate. alpha-D-Glucosamine 1-phosphate <=> D-Glucosamine 6-phosphate (R02060, EC 5.4.2.10). Catalysed by phosphoglucosamine mutase: AUL54_09635.
(3) alpha-D-Glucosamine 1-phosphate => N-Acetyl-alpha-D-glucosamine 1-phosphate. Acetyl-CoA + alpha-D-Glucosamine 1-phosphate <=> CoA + N-Acetyl-alpha-D-glucosamine 1-phosphate (R05332, EC 2.3.1.157). Catalysed by bifunctional UDP-N-acetylglucosamine pyrophosphorylase / glucosamine-1-phosphate N-acetyltransferase: glmU (AUL54_10450).
(4) N-Acetyl-alpha-D-glucosamine 1-phosphate => UDP-N-acetyl-alpha-D-glucosamine. UTP + N-Acetyl-alpha-D-glucosamine 1-phosphate <=> Diphosphate + UDP-N-acetyl-alpha-D-glucosamine (R00416, EC 2.7.7.23). Catalysed by bifunctional UDP-N-acetylglucosamine pyrophosphorylase / glucosamine-1-phosphate N-acetyltransferase: glmU.
(5) UDP-N-acetyl-alpha-D-glucosamine => UDP-N-acetyl-3-(1-carboxyvinyl)-D-glucosamine. Phosphoenolpyruvate + UDP-N-acetyl-alpha-D-glucosamine <=> UDP-N-acetyl-3-(1-carboxyvinyl)-D-glucosamine + Orthophosphate (R00660, EC 2.5.1.7). Catalysed by UDP-N-acetylglucosamine 1-carboxyvinyltransferase: AUL54_12515, AUL54_12690.
(6) UDP-N-acetyl-3-(1-carboxyvinyl)-D-glucosamine => UDP-N-acetylmuramate. UDP-N-acetylmuramate + NAD+ <=> UDP-N-acetyl-3-(1-carboxyvinyl)-D-glucosamine + NADH + H+ (R03191, EC 1.3.1.98). Catalysed by UDP-N-acetylmuramate dehydrogenase: AUL54_03000. Alternatively: UDP-N-acetylmuramate + NADP+ <=> UDP-N-acetyl-3-(1-carboxyvinyl)-D-glucosamine + NADPH + H+ (R03192, EC 1.3.1.98). Catalysed by UDP-N-acetylmuramate dehydrogenase: AUL54_03000.

## Reaction sequence 2
(1) D-Glucose 1-phosphate => dTDP-glucose. dTTP + D-Glucose 1-phosphate <=> Diphosphate + dTDP-glucose (R02328, EC 2.7.7.24). Catalysed by glucose-1-phosphate thymidylyltransferase: AUL54_12180.
(2) dTDP-glucose => dTDP-4-oxo-6-deoxy-D-glucose. dTDP-glucose <=> dTDP-4-oxo-6-deoxy-D-glucose + H2O (R06513, EC 4.2.1.46). Catalysed by dTDP-glucose 4,6-dehydratase: AUL54_12185.
(3) dTDP-4-oxo-6-deoxy-D-glucose <=> dTDP-4-dehydro-beta-L-rhamnose (R06514, EC 5.1.3.13). Catalysed by dTDP-4-dehydrorhamnose 3,5-epimerase: AUL54_12195.
(4) dTDP-4-dehydro-beta-L-rhamnose => dTDP-L-rhamnose. dTDP-L-rhamnose + NADP+ <=> dTDP-4-dehydro-beta-L-rhamnose + NADPH + H+ (R02777, EC 1.1.1.133). Catalysed by dTDP-4-dehydrorhamnose reductase: AUL54_12190.

## Reaction sequence 3
(1) alpha-D-Glucose => alpha-D-Glucose 6-phosphate. ATP + alpha-D-Glucose <=> ADP + alpha-D-Glucose 6-phosphate (R01786, EC 2.7.1.2). Catalysed by glucokinase: AUL54_18255.
(2) alpha-D-Glucose 6-phosphate => D-Glucose 1-phosphate. D-Glucose 1-phosphate <=> alpha-D-Glucose 6-phosphate (R00959, EC 5.4.2.2). Catalysed by phosphoglucomutase: AUL54_05825.
(3) D-Glucose 1-phosphate => UDP-glucose. UTP + D-Glucose 1-phosphate <=> Diphosphate + UDP-glucose (R00289, EC 2.7.7.9). Catalysed by UTP--glucose-1-phosphate uridylyltransferase: AUL54_01430, AUL54_13185.

## Reaction sequence 4
(1) alpha-D-Galactose => alpha-D-Galactose 1-phosphate. ATP + alpha-D-Galactose <=> ADP + alpha-D-Galactose 1-phosphate (R01092, EC 2.7.1.6). Catalysed by galactokinase: AUL54_04540, AUL54_12005.
(2) alpha-D-Galactose 1-phosphate => UDP-alpha-D-galactose. UDP-glucose + alpha-D-Galactose 1-phosphate <=> D-Glucose 1-phosphate + UDP-alpha-D-galactose (R00955, EC 2.7.7.12). Catalysed by UDPglucose--hexose-1-phosphate uridylyltransferase: AUL54_04550, AUL54_12010.

## Reaction sequence 5 (genes listed for only part of it)
(1) D-Glucose 1-phosphate => CDP-glucose. CTP + D-Glucose 1-phosphate <=> Diphosphate + CDP-glucose (R00956, EC 2.7.7.33). Catalysed by glucose-1-phosphate cytidylyltransferase: AUL54_07100.
(2) CDP-glucose => CDP-4-dehydro-6-deoxy-D-glucose. CDP-glucose <=> CDP-4-dehydro-6-deoxy-D-glucose + H2O (R02426, EC 4.2.1.45). Catalysed by CDP-glucose 4,6-dehydratase: AUL54_07095.
(3) CDP-4-dehydro-6-deoxy-D-glucose => CDP-4-dehydro-3,6-dideoxy-D-glucose. Reaction R03391 or R03392. No gene is listed for this step.
(4) CDP-4-dehydro-3,6-dideoxy-D-glucose => CDP-abequose. Reaction R08711. No gene is listed for this step.

## Further reactions
- D-Fructose 6-phosphate <=> D-Mannose 6-phosphate. D-Mannose 6-phosphate <=> D-Fructose 6-phosphate (R00772, EC 5.3.1.8). Catalysed by mannose-6-phosphate isomerase: AUL54_13140.
- dTDP-4-amino-4,6-dideoxy-D-galactose => dTDP-4-acetamido-4,6-dideoxy-alpha-D-galactose. Acetyl-CoA + dTDP-4-amino-4,6-dideoxy-D-galactose <=> CoA + dTDP-4-acetamido-4,6-dideoxy-alpha-D-galactose (R10142, EC 2.3.1.210). Catalysed by dTDP-4-amino-4,6-dideoxy-D-galactose acyltransferase: AUL54_12160.
- UDP-glucose => UDP-glucuronate. UDP-glucose + H2O + 2 NAD+ <=> UDP-glucuronate + 2 NADH + 2 H+ (R00286, EC 1.1.1.22). Catalysed by UDPglucose 6-dehydrogenase: AUL54_12930, AUL54_13230.
- UDP-N-acetyl-alpha-D-glucosamine <=> UDP-N-acetyl-D-mannosamine (R00420, EC 5.1.3.14). Catalysed by UDP-N-acetylglucosamine 2-epimerase (non-hydrolysing): AUL54_13190.
- UDP-glucose <=> UDP-alpha-D-galactose (R00291, EC 5.1.3.2). Catalysed by UDP-glucose 4-epimerase: AUL54_04545, AUL54_11705.
- alpha-D-Glucose 6-phosphate <=> D-Fructose 6-phosphate (R13199, EC 5.3.1.9). Catalysed by glucose-6-phosphate isomerase: AUL54_15500.
- D-Fructose => D-Fructose 6-phosphate. ATP + D-Fructose <=> ADP + D-Fructose 6-phosphate (R00760, EC 2.7.1.4). Catalysed by fructokinase: AUL54_07545.

Name of this pathway: Biosynthesis of nucleotide sugars - Bacillus sp. SDLI1
KEGG pathway bacs01250
Class: Pathway map

## Modules complete in this genome
- UDP-Glc biosynthesis, Glc => UDP-Glc (M00549)
- UDP-Gal biosynthesis, Gal => UDP-Gal (M00554)
- dTDP-L-Rha biosynthesis, Glc-1P => dTDP-L-Rha (M00793)
- UDP-GlcNAc biosynthesis, prokaryotes, Fru-6P => UDP-GlcNAc (M00909)
- UDP-MurNAc biosynthesis, Fru-6P => UDP-MurNAc (M00995)
